A KEGG organism pathway
Organism: Helicobacter pylori ELS37 (Prokaryotes > Bacteria > Campylobacterota > Helicobacter)
The steps and any description are KEGG's general ones. This genome's genes are matched to them by orthology.

Genes:
  secD (HPELS_08035): preprotein translocase subunit SecD [K03072]
  secF (HPELS_08040): preprotein translocase subunit SecF [K03074]
  secE (HPELS_06250): preprotein translocase subunit SecE [K03073]
  secG (HPELS_06525): preprotein translocase subunit SecG [K03075]
  secY (HPELS_06755): preprotein translocase subunit SecY [K03076]
  yajC (HPELS_08030): preprotein translocase subunit YajC [K03210]
  HPELS_07455: membrane protein insertase [K03217]
  HPELS_02585: preprotein translocase subunit SecA [K03070; EC 7.4.2.8]
  HPELS_02705: signal recognition particle-docking protein FtsY [K03110]
  HPELS_05975: signal recognition particle protein [K03106; EC 3.6.5.4]
  HPELS_05150: Sec-independent protein translocase protein tatA/E-like protein [K03116]
  HPELS_04815: sec-independent translocase [K03117]
  HPELS_04820: Sec-independent protein translocase protein tatC-like protein [K03118]
  HPELS_02110: vacuolating cytotoxin [K11028]
  HPELS_03965: cag island protein, DNA transfer protein [K03196; EC 7.4.2.8]
  HPELS_04180: VirB11 type IV secretion ATPase [K03196; EC 7.4.2.8]
  HPELS_07300: type IV secretion system ATPase [K03196; EC 7.4.2.8]
  HPELS_04190: VirD4 coupling protein [K03205; EC 7.4.2.8]

This pathway is Bacterial secretion system - Helicobacter pylori ELS37.
KEGG pathway hpe03070
Class: Environmental Information Processing > Membrane transport

Gram-negative bacteria secrete a wide range of proteins whose functions include biogenesis of organelles, such as pilli and flagella, nutrient acquisition, virulence, and efflux of drugs and other toxins. Six distinct secretion systems have been shown to mediate protein export through the inner and outer membranes of Gram-negative bacteria. These pathways are highly conserved throughout the Gram-negative bacterial species. In Gram-positive bacteria, secreted proteins are commonly translocated across the single membrane by the Sec pathway or the two-arginine (Tat) pathway.
